Cardiolipin Biosynthesis CL(8:0/11:0/i-19:0/i-20:0) (SMP0304846)

Organism: Mus musculus
Category: Metabolite Pathway / Metabolic

Summary
Cardiolipin (CL) is an important component of the inner mitochondrial membrane where it constitutes about 20% of the total lipid composition. It is essential for the optimal function of numerous enzymes that are involved in mitochondrial energy metabolism (Wikipedia). Cardiolipin biosynthesis occurs mainly in the mitochondria, but there also exists an alternative synthesis route for CDP-diacylglycerol that takes place in the endoplasmic reticulum. This second route may supplement this pathway. All membrane-localized enzymes are coloured dark green in the image. First, dihydroxyacetone phosphate (or glycerone phosphate) from glycolysis is used by the cytosolic enzyme glycerol-3-phosphate dehydrogenase [NAD(+)] to synthesize sn-glycerol 3-phosphate. Second, the mitochondrial outer membrane enzyme glycerol-3-phosphate acyltransferase esterifies an acyl-group to the sn-1 position of sn-glycerol 3-phosphate to form 1-acyl-sn-glycerol 3-phosphate (lysophosphatidic acid or LPA). Third, the enzyme 1-acyl-sn-glycerol-3-phosphate acyltransferase converts LPA into phosphatidic acid (PA or 1,2-diacyl-sn-glycerol 3-phosphate) by esterifying an acyl-group to the sn-2 position of the glycerol backbone. PA is then transferred to the inner mitochondrial membrane to continue cardiolipin synthesis. Fourth, magnesium-dependent phosphatidate cytidylyltransferase catalyzes the conversion of PA into CDP-diacylglycerol. Fifth, CDP-diacylglycerol--glycerol-3-phosphate 3-phosphatidyltransferase synthesizes phosphatidylglycerophosphate (PGP). Sixth, phosphatidylglycerophosphatase and protein-tyrosine phosphatase dephosphorylates PGP to form phosphatidylglycerol (PG). Last, cardiolipin synthase catalyzes the synthesis of cardiolipin by transferring a phosphatidyl group from a second CDP-diacylglycerol to PG. It requires a divalent metal cation cofactor.

Reactions among these elements
1. Dihydroxyacetone phosphate + NADH => Glycerol 3-phosphate + NAD; catalysed by Glycerol-3-phosphate dehydrogenase [NAD(+)], cytoplasmic (Gpd1)
2. Octanoyl-CoA + Glycerol 3-phosphate => Coenzyme A + LysoPA(8:0/0:0); catalysed by Glycerol-3-phosphate acyltransferase (Gpam)

Proteins
Glycerol-3-phosphate dehydrogenase [NAD(+)], cytoplasmic (Gpd1, P13707); Glycerol-3-phosphate dehydrogenase [NAD(+)], cytoplasmic (Gpd1, Q5DTS5); 1-Acyl-sn-glycerol-3-phosphate acyltransferase epsilon (Agpat5, Q9D1E8); 1-acyl-sn-glycerol-3-phosphate acyltransferase epsilon (Agpat5, Q8CGN6); Phosphatidate cytidylyltransferase 2 (Cds2, Q99L43); Phosphatidate cytidylyltransferase 2 (Cds2, Q6NSU1); CDP-diacylglycerol--glycerol-3-phosphate 3-phosphatidyltransferase, mitochondrial (Pgs1, Q8BHF7); CDP-diacylglycerol--glycerol-3-phosphate 3-phosphatidyltransferase, mitochondrial (Pgs1, Q8R4R7); Phosphatidylglycerophosphatase and protein-tyrosine phosphatase 1 (Ptpmt1, Q66GT5); Phosphatidylglycerophosphatase and protein-tyrosine phosphatase 1 (Ptpmt1, Q9D622); Glycerol-3-phosphate acyltransferase; Cardiolipin synthase

Genes in the diagram
Gpam, Crls1

Metabolites
CDP-DG(i-19:0/i-20:0); Coenzyme A; Cytidine monophosphate; Cytidine triphosphate; Dihydroxyacetone phosphate; Glycerol 3-phosphate; Hydrogen Ion; LysoPA(8:0/0:0); NAD; NADH; Octanoyl-CoA; PG(16:0/16:0); Phosphate; Pyrophosphate; Undecanoyl-CoA; Water

References
PMID 3027100, PMID 3755721, PMID 3015943, PMID 1721057, PMID 16682971, PMID 16141072